Glycine, serine, alanine, and threonine metabolism in Escherichia coli P0298942 7
Subsystem of AGORA2 Escherichia coli P0298942 7, a genome-scale metabolic model of Escherichia coli P0298942 7, version 2.01. It holds 22 reactions and 27 genes.

- ammonioacetone + H2O + O2 -> Hydrogen peroxide + methylglyoxal + Ammonium in the cytosol. Aminoacetone:Oxygen Oxidoreductase (Deaminating) (Flavin-Containing) (EC 1.4.3.21, 1.4.3.4, 1.4.3.6), encoded by ECP02989427_RS07715. Rhea 28189; KEGG R02529; MetaNetX MNXR95149.
- L-aspartate + ATP -> 4-Phospho-L-aspartate + ADP in the cytosol. aspartate kinase, irreversible, encoded by 1116144.3.4188.peg or 1116144.3.4269.peg or 1116144.3.4759.peg.
- L-Aspartate 4-semialdehyde + NADP+ + phosphate <-> 4-Phospho-L-aspartate + H+ + NADPH in the cytosol. aspartate-semialdehyde dehydrogenase (EC 1.2.1.11), encoded by 1116144.3.3638_2.peg. MetaNetX MNXR832.
- Choline + NAD+ -> betaine aldehyde + H+ + NADH in the cytosol. choline dehydrogenase (EC 1.1.1.-, 1.1.1.1), encoded by ECP02989427_RS01515. Rhea 33054; KEGG R08557; MetaNetX MNXR96697.
- betaine aldehyde + H2O + NAD+ -> glycine betaine + 2 H+ + NADH in the cytosol. betaine-aldehyde dehydrogenase (EC 1.2.1.8), encoded by ECP02989427_RS01520. Rhea 15308; KEGG R02565; MetaNetX MNXR96237.
- betaine aldehyde + H2O + NADP+ -> glycine betaine + 2 H+ + NADPH in the cytosol. betaine-aldehyde dehydrogenase (EC 1.2.1.8), encoded by ECP02989427_RS01520. Rhea 30070; KEGG R02566; MetaNetX MNXR96238.
- L-homoserine + NAD+ <-> L-Aspartate 4-semialdehyde + H+ + NADH in the cytosol. homoserine dehydrogenase (NADH) (EC 1.1.1.3), encoded by 1116144.3.4188_1.peg or 1116144.3.4759_1.peg. MetaNetX MNXR3044.
- L-homoserine + NADP+ <-> L-Aspartate 4-semialdehyde + H+ + NADPH in the cytosol. homoserine dehydrogenase (NADPH) (EC 1.1.1.3), encoded by 1116144.3.4188.peg or 1116144.3.4759.peg. MetaNetX MNXR3045.
- ATP + L-homoserine -> ADP + H+ + O-phosphonato-L-homoserine(2-) in the cytosol. homoserine kinase (EC 2.7.1.39), encoded by 1116144.3.4760_6.peg. Rhea 13988; KEGG R01771; MetaNetX MNXR100737.
- H2O + O-phosphonato-L-homoserine(2-) -> phosphate + L-threonine in the cytosol. Threonine Synthase (EC 4.2.3.1), encoded by 1116144.3.4761.peg. KEGG R01466; MetaNetX MNXR104846.
- L-threonine -> Acetaldehyde + Glycine in the cytosol. Threonine aldolase, encoded by 1116144.3.962.peg.
- Glycine + H+ + Lipoylprotein -> S-Aminomethyldihydrolipoylprotein + CO2 in the cytosol. glycine-cleavage complex (EC 1.4.4.2), encoded by ECP02989427_RS15385. MetaNetX MNXR55549.
- S-Aminomethyldihydrolipoylprotein + 5,6,7,8-Tetrahydrofolate -> Dihydrolipolprotein + 5,10-Methylenetetrahydrofolate + Ammonium in the cytosol. glycine cleavage complex (EC 2.1.2.10), encoded by ECP02989427_RS15390 and ECP02989427_RS15395. MetaNetX MNXR82977.
- Dihydrolipolprotein + NAD+ -> H+ + Lipoylprotein + NADH in the cytosol. glycine-cleavage complex (EC 1.8.1.4), encoded by ECP02989427_RS00530 or (ECP02989427_RS15390 and ECP02989427_RS15385) or (unknown gene and ECP02989427_RS15390 and unknown gene). MetaNetX MNXR2572.
- L-serine + 5,6,7,8-Tetrahydrofolate <-> Glycine + H2O + 5,10-Methylenetetrahydrofolate in the cytosol. Glycine Hydroxymethyltransferase, Reversible (EC 2.1.2.1), encoded by 1116144.3.2708.peg. Rhea 15484; KEGG R00945; MetaNetX MNXR100142.
- Acetyl-CoA + Glycine <-> L-2-amino-3-oxobutanoic acid + CoA in the cytosol. glycine C-acetyltransferase (EC 2.3.1.29), encoded by 1116144.3.3235_5.peg or 1116144.3.3853_4.peg. MetaNetX MNXR69171.
- NAD+ + L-threonine -> L-2-amino-3-oxobutanoic acid + H+ + NADH in the cytosol. L-threonine dehydrogenase (EC 1.1.1.103), encoded by 1116144.3.3852.peg. MetaNetX MNXR69968.
- L-threonine -> 2-Oxobutanoate + Ammonium in the cytosol. L-Threonine Deaminase (EC 4.3.1.19), encoded by 1116144.3.3377_2.peg or 1116144.3.4012_3.peg. KEGG R00996; MetaNetX MNXR104714.
- 3-Phospho-D-glycerate + NAD+ <-> 3-phosphonatooxypyruvate(3-) + H+ + NADH in the cytosol. 3-Phospho-D-glycerateNAD+ 2-oxidoreductase (EC 1.1.1.95), encoded by 1116144.3.1126.peg. MetaNetX MNXR4184.
- 3-phosphonatooxypyruvate(3-) + L-glutamate -> 2-Oxoglutarate + O-Phospho-L-serine in the cytosol. Phosphoserine Transaminase (EC 2.6.1.52), encoded by 1116144.3.1001_2.peg. Rhea 14332; KEGG R04173; MetaNetX MNXR103225.
- H2O + O-Phospho-L-serine -> phosphate + L-serine in the cytosol. Phosphoserine Phosphatase (L-Serine) (EC 3.1.3.3), encoded by 1116144.3.2717_6.peg or 1116144.3.4742_4.peg. Rhea 21211; KEGG R00582; MetaNetX MNXR103260.
- D-serine -> Ammonium + Pyruvate in the cytosol. d_Serine deaminase (EC 4.3.1.18), encoded by ECP02989427_RS12395. MetaNetX MNXR84189.